chitin derivatives degradation in an organism or community that the file does not name
Subsystem of IAI1 (AuReMe/MeneVal), a genome-scale metabolic model of an organism or community that the file does not name. It holds 3 reactions and 5 genes.

- α-D-glucosamine 6-phosphate + H2O ⇌ β-D-fructofuranose 6-phosphate + ammonium in the cytosol. glucosamine-6-phosphate deaminase, encoded by (ECIAI1_0656) or (ECIAI1_3898).
- N-Acetyl-D-glucosamine + ATP → N-acetyl-D-glucosamine 6-phosphate + H+ + ADP in the cytosol. N-acetyl-D-glucosamine kinase, encoded by ECIAI1_1156.
- N-acetyl-D-glucosamine 6-phosphate + H2O → D-glucosamine 6-phosphate + acetate in the cytosol. N-acetylglucosamine-6-phosphate deacetylase (GlcNAc 6-P deacetylase), encoded by (ECIAI1_0655) or (ECIAI1_3285).

Genes: ECIAI1_0656, ECIAI1_3898, ECIAI1_1156, ECIAI1_0655, ECIAI1_3285